One subsystem of AGORA2 Pseudomonas putida GB 1, a genome-scale metabolic model of Pseudomonas putida GB 1, version 2.01: 25 reactions and 32 genes.
Reactions are grouped by the subsystem they have in other AGORA2 strains.

1. succinate dehyrdogenase, EC 1.3.99.1
   FADH2 + Ubiquinone-8 <-> FAD + Ubiquinol-8  (cytoplasm)
   Genes: (PPUTGB1_RS19005 and PPUTGB1_RS19010) or PPUTGB1_RS19020 or PPUTGB1_RS19015
   MetaNetX MNXR84240

2. 3-Carboxy-1-hydroxypropyl-ThPP:lipoamide, EC 1.2.4.2
   3-Carboxy-1-hydroxypropyl-ThPP + lipoamide <-> S-Succinyldihydrolipoamide + Thiamine diphosphate  (cytoplasm)
   Genes: 76869.5.3762_13.peg or 76869.5.3763_12.peg or 76869.5.3764_11.peg
   MetaNetX MNXR79613

3. 2-oxoglutarate dehydrogenase, EC 1.2.4.2
   2-Oxoglutarate + H+ + Thiamine diphosphate -> 3-Carboxy-1-hydroxypropyl-ThPP + CO2  (cytoplasm)
   Genes: 76869.5.3762_13.peg or 76869.5.3763_12.peg or 76869.5.3764_11.peg
   MetaNetX MNXR70375

4. aconitase (half-reaction A, Citrate hydro-lyase), EC 4.2.1.3
   Citrate <-> cis-Aconitate + H2O  (cytoplasm)
   Genes: PPUTGB1_RS09955 or (PPUTGB1_RS09955 and PPUTGB1_RS08495)
   MetaNetX MNXR443

5. aconitase (half-reaction B, Isocitrate hydro-lyase), EC 4.2.1.3
   cis-Aconitate + H2O <-> Isocitrate  (cytoplasm)
   Genes: PPUTGB1_RS09955 or (PPUTGB1_RS09955 and PPUTGB1_RS08495)
   MetaNetX MNXR30609

6. isocitrate dehydrogenase NAD irreversible
   Isocitrate + NAD+ -> 2-Oxoglutarate + CO2 + NADH  (cytoplasm)

7. Isocitrate Dehydrogenase (NADP), EC 1.1.1.42
   Isocitrate + NADP+ -> 2-Oxoglutarate + CO2 + NADPH  (cytoplasm)
   Genes: 76869.5.3616_7.peg or 76869.5.3617_10.peg or 76869.5.3617_10.peg

8. Isocitrate lyase, EC 4.1.3.1
   Isocitrate -> glyoxylate + Succinate  (cytoplasm)
   Genes: 76869.5.3690_41.peg
   MetaNetX MNXR31733

9. succinate dehydrogenase
   FAD + Succinate -> FADH2 + Fumarate  (cytoplasm)

10. fumarate reductase, EC 1.3.99.1
   Fumarate + Menaquinol 8 -> Menaquinone 8 + Succinate  (cytoplasm)
   Genes: 76869.5.3766_22.peg
   MetaNetX MNXR26704

11. Malate dehydrogenase (menaquinone 8 as acceptor), EC 1.1.5.4
   L-malate + Menaquinone 8 -> Menaquinol 8 + Oxaloacetate  (cytoplasm)
   Genes: 76869.5.1665_40.peg or 76869.5.2871_40.peg or 76869.5.4160_40.peg or 76869.5.794_40.peg
   MetaNetX MNXR26688

12. citrate synthase, EC 2.3.3.1, 2.3.3.16, 2.3.3.3
   Acetyl-CoA + H2O + Oxaloacetate -> Citrate + CoA + H+  (cytoplasm)

13. Citrate Lyase, EC 4.1.3.6
   Citrate -> Acetate + Oxaloacetate  (cytoplasm)
   Rhea 10763; KEGG R00362; MetaNetX MNXR96731

14. Malate Dehydrogenase, EC 1.1.1.299, 1.1.1.37
   L-malate + NAD+ <-> H+ + NADH + Oxaloacetate  (cytoplasm)
   Genes: 76869.5.2968_38.peg or 76869.5.698_38.peg
   Rhea 21435; KEGG R00342; MetaNetX MNXR101439

15. Oxaloacetate synthase, reversible, EC 2.3.3.1, 2.3.3.3, 4.1.3.7
   Citrate + CoA + H+ <-> Acetyl-CoA + H2O + Oxaloacetate  (cytoplasm)
   Genes: 76869.5.3769.peg
   MetaNetX MNXR1298

16. phosphoenolpyruvate carboxykinase, EC 4.1.1.49
   ATP + Oxaloacetate -> ADP + CO2 + Phosphoenolpyruvate  (cytoplasm)
   Genes: PPUTGB1_RS01430

17. succinate dehydrogenase (irreversible) (menaquinone8)
   Menaquinone 8 + Succinate -> Fumarate + Menaquinol 8  (cytoplasm)
   Genes: 76869.5.3767_33.peg or 76869.5.3768_29.peg

18. fumarate reductase, EC 1.3.99.1
   2-Demethylmenaquinol 8 + Fumarate -> 2-Demethylmenaquinone 8 + Succinate  (cytoplasm)
   Genes: 76869.5.3766_22.peg
   MetaNetX MNXR69006

19. succinate dehydrogenase (irreversible), EC 1.3.5.2
   Ubiquinone-8 + Succinate -> Fumarate + Ubiquinol-8  (cytoplasm)
   Genes: 76869.5.3767_33.peg or 76869.5.3768_29.peg
   MetaNetX MNXR69008

20. fumarate reductase, EC 1.3.99.1
   Fumarate + Ubiquinol-8 -> Ubiquinone-8 + Succinate  (cytoplasm)

21. succinyl-CoA synthetase (ADP-forming), EC 6.2.1.5
   ATP + CoA + Succinate <-> ADP + phosphate + Succinyl-CoA  (cytoplasm)
   Genes: 76869.5.3760_20.peg or 76869.5.3761_21.peg
   MetaNetX MNXR4958

22. succinyl-CoA:enzyme N6-(dihydrolipoyl)lysine S-succinyltransferase, irreversible
   dihydrolipoamide + Succinyl-CoA -> S-Succinyldihydrolipoamide + CoA  (cytoplasm)
   Genes: 76869.5.3762_13.peg or 76869.5.3763_12.peg or 76869.5.3764_11.peg

23. Fumarase, EC 4.2.1.2
   Fumarate + H2O <-> L-malate  (cytoplasm)
   Genes: 76869.5.1352_36.peg or 76869.5.4457_34.peg or 76869.5.957_36.peg
   Rhea 12463; KEGG R01082; MetaNetX MNXR99705

24. (S)-Malate:FAD oxidoreductase, irreversible
   FAD + L-malate -> FADH2 + Oxaloacetate  (cytoplasm)
   Genes: PPUTGB1_RS14480 or PPUTGB1_RS08525 or PPUTGB1_RS04080 or PPUTGB1_RS20920

25. Malate dehydrogenase (ubiquinone 8 as acceptor), EC 1.1.5.4
   L-malate + Ubiquinone-8 -> Oxaloacetate + Ubiquinol-8  (cytoplasm)
   Genes: 76869.5.1665_40.peg or 76869.5.2871_40.peg or 76869.5.4160_40.peg or 76869.5.794_40.peg
   MetaNetX MNXR69427

Subsystem: Citric acid cycle